A KEGG organism pathway
Organism: Klebsiella pneumoniae subsp. pneumoniae KPNIH31 (Prokaryotes > Bacteria > Enterobacteria > Klebsiella)
Derived from the reference map by orthology, which does not show that the pathway is active here.

Reaction sequence 1 (genes listed for only part of it)
Step 1: L-Glutamate => 4-Aminobutanoate. Reaction R00261. No gene is listed for this step.
Step 2: 4-Aminobutanoate <=> Succinate semialdehyde. 4-Aminobutanoate + 2-Oxoglutarate <=> Succinate semialdehyde + L-Glutamate (R01648, EC 2.6.1.19). Catalysed by 4-aminobutyrate aminotransferase: KPNIH31_24165; 4-aminobutyrate aminotransferase / (S)-3-amino-2-methylpropionate transaminase / 5-aminovalerate transaminase: KPNIH31_02870.
Step 3: Succinate semialdehyde => Succinate. Succinate semialdehyde + NAD+ + H2O <=> Succinate + NADH + H+ (R00713, EC 1.2.1.16, 1.2.1.24). Catalysed by succinate-semialdehyde dehydrogenase / glutarate-semialdehyde dehydrogenase: gabD (KPNIH31_02865), KPNIH31_04730, gabD (KPNIH31_09330); succinate-semialdehyde dehydrogenase: KPNIH31_12340. Alternatively: Succinate semialdehyde + NADP+ + H2O <=> Succinate + NADPH + H+ (R00714, EC 1.2.1.16, 1.2.1.79). Catalysed by succinate-semialdehyde dehydrogenase / glutarate-semialdehyde dehydrogenase: gabD, KPNIH31_04730; succinate-semialdehyde dehydrogenase: KPNIH31_12340.

Further reactions
  Acetyl-CoA <=> Acetoacetyl-CoA. 2 Acetyl-CoA <=> CoA + Acetoacetyl-CoA (R00238, EC 2.3.1.9). Catalysed by acetyl-CoA C-acetyltransferase: KPNIH31_12655, KPNIH31_21070.
  Succinate <=> Fumarate. Quinone + Succinate <=> Hydroquinone + Fumarate (R02164, EC 1.3.5.1). Catalysed by succinate dehydrogenase flavoprotein subunit: sdhA (KPNIH31_07930); succinate dehydrogenase iron-sulfur subunit: sdhB (KPNIH31_07935); succinate dehydrogenase cytochrome b subunit: sdhC (KPNIH31_07920); succinate dehydrogenase membrane anchor subunit: sdhD (KPNIH31_07925); succinate dehydrogenase flavoprotein subunit: KPNIH31_02210; succinate dehydrogenase iron-sulfur subunit: KPNIH31_02205; succinate dehydrogenase subunit C: KPNIH31_02200; succinate dehydrogenase subunit D: KPNIH31_02195.
  (R)-Malate <=> Pyruvate. (R)-Malate + NAD+ <=> Pyruvate + CO2 + NADH + H+ (R00215, EC 1.1.1.83). Catalysed by tartrate dehydrogenase/decarboxylase / D-malate dehydrogenase: KPNIH31_09345.
  Pyruvate => Acetyl-CoA. Acetyl-CoA + Formate <=> CoA + Pyruvate (R00212, EC 2.3.1.54). Catalysed by formate C-acetyltransferase: KPNIH31_08965, KPNIH31_15835.
  Pyruvate => (S)-2-Acetolactate. (S)-2-Acetolactate + CO2 <=> 2 Pyruvate (R00226, EC 2.2.1.6). Catalysed by acetolactate synthase I/II/III large subunit: KPNIH31_00625, KPNIH31_03780, KPNIH31_20125, KPNIH31_21545, KPNIH31_25505; acetolactate synthase I/III small subunit: ilvH (KPNIH31_03775), KPNIH31_25500; acetolactate synthase II small subunit: ilvM (KPNIH31_00630).
  Pyruvate => Acetyl-CoA. 2 Reduced ferredoxin + Acetyl-CoA + CO2 + 2 H+ <=> 2 Oxidized ferredoxin + Pyruvate + CoA (R01196, EC 1.2.7.1). Catalysed by pyruvate-ferredoxin/flavodoxin oxidoreductase: KPNIH31_11280.
  Butanal => Butanoyl-CoA. Butanal + CoA + NAD+ <=> Butanoyl-CoA + NADH + H+ (R01172, EC 1.2.1.10). Catalysed by acetaldehyde dehydrogenase / alcohol dehydrogenase: KPNIH31_15425; acetaldehyde dehydrogenase: KPNIH31_14640.
  Crotonoyl-CoA <=> (S)-3-Hydroxybutanoyl-CoA. (S)-3-Hydroxybutanoyl-CoA <=> Crotonoyl-CoA + H2O (R03026, EC 4.2.1.17). Catalysed by enoyl-CoA hydratase: KPNIH31_11425; 3-hydroxyacyl-CoA dehydrogenase / enoyl-CoA hydratase / 3-hydroxybutyryl-CoA epimerase: fadJ (KPNIH31_18105); 3-hydroxyacyl-CoA dehydrogenase / enoyl-CoA hydratase / 3-hydroxybutyryl-CoA epimerase / enoyl-CoA isomerase: fadB (KPNIH31_01005).
  (S)-3-Hydroxybutanoyl-CoA <=> Acetoacetyl-CoA. (S)-3-Hydroxybutanoyl-CoA + NAD+ <=> Acetoacetyl-CoA + NADH + H+ (R01975, EC 1.1.1.35). Catalysed by 3-hydroxyacyl-CoA dehydrogenase / enoyl-CoA hydratase / 3-hydroxybutyryl-CoA epimerase: fadJ; 3-hydroxyacyl-CoA dehydrogenase / enoyl-CoA hydratase / 3-hydroxybutyryl-CoA epimerase / enoyl-CoA isomerase: fadB.
  (S)-3-Hydroxybutanoyl-CoA <=> Acetoacetyl-CoA. (S)-3-Hydroxybutanoyl-CoA + NADP+ <=> Acetoacetyl-CoA + NADPH + H+ (R01976, EC 1.1.1.157). Catalysed by 3-hydroxybutyryl-CoA dehydrogenase: KPNIH31_11435.
  (S)-3-Hydroxybutanoyl-CoA <=> (R)-3-Hydroxybutanoyl-CoA (R03276, EC 5.1.2.3). Catalysed by 3-hydroxyacyl-CoA dehydrogenase / enoyl-CoA hydratase / 3-hydroxybutyryl-CoA epimerase: fadJ; 3-hydroxyacyl-CoA dehydrogenase / enoyl-CoA hydratase / 3-hydroxybutyryl-CoA epimerase / enoyl-CoA isomerase: fadB.
  Glutaconyl-1-CoA => Crotonoyl-CoA. Glutaconyl-1-CoA <=> Crotonoyl-CoA + CO2 (R03028, EC 1.3.8.6, 7.2.4.5). Catalysed by carboxybiotin decarboxylase: KPNIH31_04070, KPNIH31_23170.

This pathway is Butanoate metabolism - Klebsiella pneumoniae subsp. pneumoniae KPNIH31.
KEGG pathway kpy00650
Class: Metabolism > Carbohydrate metabolism
